Glutamate metabolism in Enterococcus raffinosus DSM 5633
Subsystem of AGORA2 Enterococcus raffinosus DSM 5633, a genome-scale metabolic model of Enterococcus raffinosus DSM 5633, version 2.01. It holds 7 reactions and 11 genes.

reaction | equation | compartment | EC | gene rule | PMID
ALATA_D: D-alanine transaminase | 2-Oxoglutarate + D-alanine <=> D-Glutamate + Pyruvate | cytosol | 2.6.1.21 | RV13_RS06400 | -
GLUR: glutamate racemase | D-Glutamate <=> L-glutamate | cytosol | 5.1.1.3 | RV13_RS04360 | -
GLNS: Glutamine Synthetase | ATP + L-glutamate + Ammonium => ADP + L-glutamine + H+ + phosphate | cytosol | 6.3.1.2 | RV13_RS09555 | -
GLUN: glutaminase | L-glutamine + H2O => L-glutamate + Ammonium | cytosol | 1.4.1.13, 1.4.7.1, 3.5.1.2, 3.5.1.38, 4.3.3.6, 6.3.4.2, 6.3.5.2, 6.3.5.4, 6.3.5.5 | RV13_RS16160 | -
GLUDC: Glutamate Decarboxylase | L-glutamate + H+ => 4-Aminobutanoate + CO2 | cytosol | 4.1.1.15 | RV13_RS10190 or RV13_RS05380 or RV13_RS10710 | -
GLUDy: glutamate dehydrogenase (NADP) | L-glutamate + H2O + NADP+ <=> 2-Oxoglutarate + H+ + NADPH + Ammonium | cytosol | 1.4.1.4 | RV13_RS15680 | -
GLUOX: L-Glutamate:NADP+ oxidoreductase (transaminating) | 2 L-glutamate + NADP+ <=> 2-Oxoglutarate + L-glutamine + H+ + NADPH | cytosol | 1.4.1.13 | (RV13_RS16425 or RV13_RS07170) and RV13_RS07165 | -

Genes: RV13_RS06400, RV13_RS09555, RV13_RS10190, RV13_RS05380, RV13_RS10710, RV13_RS15680, RV13_RS16160, RV13_RS16425, RV13_RS07170, RV13_RS07165, RV13_RS04360